One subsystem of AGORA 1.03 Faecalibacterium cf. prausnitzii KLE1255, a genome-scale metabolic model of Faecalibacterium cf. prausnitzii KLE1255: 139 reactions and 19 genes.

1. 14-methyl-hexa-decanoyl-ACP[acyl-carrier-protein] transferase
   14-methyl-hexa-decanoyl-ACP + CoA <=> acyl carrier protein + fa12coa,Anteiso-C17:0 CoA Anteisoheptadecanoyl-CoA  (cytosol)
   Genes: 748224.3.peg.660

2. 2-methylbutanoyl-CoA[acyl-carrier-protein] transferase
   2-methylbutanoyl-CoA(4-) + acyl carrier protein <=> 2-methylbutanoyl-ACP,2-methylbutyryl-ACP + CoA  (cytosol)
   Genes: 748224.3.peg.660

3. 12-methyl-tetra-decanoyl-ACP[acyl-carrier-protein] transferase
   12-methyl-tetra-decanoyl-ACP + CoA <=> acyl carrier protein + fa4coa,Anteiso-C15:0 CoA Anteisopentadecanoyl-CoA  (cytosol)
   Genes: 748224.3.peg.660

4. 2-methylpropionyl-CoA[acyl-carrier-protein] transferase
   acyl carrier protein + isobutyryl-CoA(4-) <=> 2-methylpropionyl-ACP,isobutyryl-ACP + CoA  (cytosol)
   Genes: 748224.3.peg.660

5. 14-methyl-pentadecanoyl-ACP[acyl-carrier-protein] transferase
   14-methyl-pentadecanoyl-ACP + CoA <=> acyl carrier protein + fa6coa,Iso-C16:0 CoA Isohexadecanoyl-CoA  (cytosol)
   Genes: 748224.3.peg.660

6. 15-methyl-hexa-decanoyl-ACP[acyl-carrier-protein] transferase
   15-methyl-hexa-decanoyl-ACP + CoA <=> acyl carrier protein + fa11coa, Iso-C17:0 CoA Isoheptadecanoyl-CoA  (cytosol)
   Genes: 748224.3.peg.660

7. 13-methyl-tetra-decanoyl-ACP[acyl-carrier-protein] transferase
   13-methyl-tetra-decanoyl-ACP + CoA <=> acyl carrier protein + fa3coa,Iso-C15:0 CoA Isopentadecanoyl-CoA  (cytosol)
   Genes: 748224.3.peg.660

8. 12-methyl-tridecanoyl-ACP[acyl-carrier-protein] transferase
   12-methyl-tridecanoyl-ACP + CoA <=> acyl carrier protein + fa1coa,Iso-C14:0 CoA Isotetradecanoyl-CoA  (cytosol)
   Genes: 748224.3.peg.660

9. 3-methylbutanoyl-CoA[acyl-carrier-protein] transferase
   acyl carrier protein + Isovaleryl-CoA <=> 3-methylbutanoyl-ACP,isovaleryl-ACP + CoA  (cytosol)
   Genes: 748224.3.peg.660

10. hexadecanoyl-ACP[acyl-carrier-protein] transferase
   CoA + Palmitoyl-ACP (n-C16:0ACP) <=> acyl carrier protein + Palmitoyl-CoA (n-C16:0CoA)  (cytosol)
   Genes: 748224.3.peg.660

11. stearyl-ACP[acyl-carrier-protein] transferase
   CoA + Octadecanoyl-ACP (n-C18:0ACP) <=> acyl carrier protein + Stearoyl-CoA (n-C18:0CoA)  (cytosol)
   Genes: 748224.3.peg.660

12. tetradecanoyl-ACP[acyl-carrier-protein] transferase
   CoA + Myristoyl-ACP (n-C14:0ACP) <=> acyl carrier protein + Tetradecanoyl-CoA (n-C14:0CoA)  (cytosol)
   Genes: 748224.3.peg.660

13. myristoyl-1-acylglycerol-3-phosphate O-acyltransferase
   1-tetradecanoyl-sn-glycerol 3-phosphate + Tetradecanoyl-CoA (n-C14:0CoA) => CoA + 1,2-ditetradecanoyl-sn-glycerol 3-phosphate  (cytosol)
   Genes: 748224.3.peg.1632 or 748224.3.peg.2014

14. CDP-diacylglycerol synthetase (n-C14:0), EC 2.7.7.41
   CTP + H+ + 1,2-ditetradecanoyl-sn-glycerol 3-phosphate => CDP-1,2-ditetradecanoylglycerol + Diphosphate  (cytosol)
   Genes: 748224.3.peg.2456

15. Phosphatidylglycerol synthase (n-C14:0)
   CDP-1,2-ditetradecanoylglycerol + Glycerol 3-phosphate => CMP + H+ + Phosphatidylglycerophosphate (ditetradecanoyl, n-C14:0)  (cytosol)
   Genes: 748224.3.peg.254

16. phosphatidylglycerol phosphate phosphatase (n-C14:0)
   H2O + Phosphatidylglycerophosphate (ditetradecanoyl, n-C14:0) => Phosphatidylglycerol (ditetradecanoyl, n-C14:0) + phosphate  (cytosol)
   Genes: 748224.3.peg.1963

17. myristoyl-cardiolipin synthase
   2 Phosphatidylglycerol (ditetradecanoyl, n-C14:0) <=> cardiolipin (tetratetradecanoyl, n-C14:0) + Glycerol  (cytosol)
   Genes: 748224.3.peg.2667 or 748224.3.peg.308 or 748224.3.peg.516

18. palmitoyl-cardiolipin synthase
   2 Phosphatidylglycerol (dihexadecanoyl, n-C16:0) <=> cardiolipin (tetrahexadecanoyl, n-C16:0) + Glycerol  (cytosol)
   Genes: 748224.3.peg.2667 or 748224.3.peg.308 or 748224.3.peg.516

19. stearoyl-cardiolipin synthase
   2 Phosphatidylglycerol (dioctadecanoyl, n-C18:0) <=> cardiolipin (tetraoctadecanoyl, n-C18:0) + Glycerol  (cytosol)
   Genes: 748224.3.peg.2667 or 748224.3.peg.308 or 748224.3.peg.516

20. anteisopentadecanoyl-cardiolipin synthase
   2 Phosphatidylglycerol (12-methyl-tetradecanoyl, anteiso-C15) <=> cardiolipin (12-methyl-tetradecanoyl, anteiso-C15) + Glycerol  (cytosol)
   Genes: 748224.3.peg.2667 or 748224.3.peg.308 or 748224.3.peg.516

21. anteisoheptadecanoyl-cardiolipin synthase
   2 Phosphatidylglycerol (14-methyl-hexadecanoyl, anteiso-C17) <=> cardiolipin (14-methyl-hexadecanoyl, anteiso-C17) + Glycerol  (cytosol)
   Genes: 748224.3.peg.2667 or 748224.3.peg.308 or 748224.3.peg.516

22. isotetradecanoyl-cardiolipin synthase
   2 Phosphatidylglycerol (12-methyltridecanoyl, iso-C14) <=> cardiolipin (12-methyl-tridecanoyl, iso-C14) + Glycerol  (cytosol)
   Genes: 748224.3.peg.2667 or 748224.3.peg.308 or 748224.3.peg.516

23. isopentadecanoyl-cardiolipin synthase
   2 Phosphatidylglycerol (13-methyltetradecanoyl, iso-C15) <=> cardiolipin (13-methyl-tetradecanoyl, iso-C15) + Glycerol  (cytosol)
   Genes: 748224.3.peg.2667 or 748224.3.peg.308 or 748224.3.peg.516

24. isohexadecanoyl-cardiolipin synthase
   2 Phosphatidylglycerol (14-methylpentadecanoyl, iso-C16) <=> cardiolipin (14-methyl-pentadecanoyl, iso-C16) + Glycerol  (cytosol)
   Genes: 748224.3.peg.2667 or 748224.3.peg.308 or 748224.3.peg.516

25. isoheptadecanoyl-cardiolipin synthase
   2 Phosphatidylglycerol (15-methyl-hexadecanoyl, iso-C17) <=> cardiolipin (15-methyl-hexadecanoyl, iso-C17) + Glycerol  (cytosol)
   Genes: 748224.3.peg.2667 or 748224.3.peg.308 or 748224.3.peg.516

26. Glycerol Kinase, EC 2.7.1.30
   ATP + Glycerol => ADP + Glycerol 3-phosphate + H+  (cytosol)
   Genes: 748224.3.peg.1679

27. glycerol-3-phosphate acyltransferase (C12:0), EC 2.3.1.15
   Dodecanoyl-ACP (n-C12:0ACP) + Glycerol 3-phosphate => 1-acyl-sn-glycerol 3-phosphate(2-) + acyl carrier protein  (cytosol)
   Genes: 748224.3.peg.1894 and 748224.3.peg.2056

28. 1-tetradecanoyl-sn-glycerol 3-phosphate O-acyltransferase (n-C12:0), EC 2.3.1.51
   1-acyl-sn-glycerol 3-phosphate(2-) + Dodecanoyl-ACP (n-C12:0ACP) => acyl carrier protein + 1,2-didodecanoyl-sn-glycerol 3-phosphate  (cytosol)
   Genes: 748224.3.peg.1632 or 748224.3.peg.2014

29. CDP-diacylglycerol synthetase (n-C12:0), EC 2.7.7.41
   CTP + H+ + 1,2-didodecanoyl-sn-glycerol 3-phosphate => CDP-1,2-didodecanoylglycerol + Diphosphate  (cytosol)
   Genes: 748224.3.peg.2456

30. Phosphatidylglycerol synthase (n-C12:0), EC 2.7.8.5
   CDP-1,2-didodecanoylglycerol + Glycerol 3-phosphate => CMP + H+ + Phosphatidylglycerophosphate (didodecanoyl, n-C12:0)  (cytosol)
   Genes: 748224.3.peg.254

31. phosphatidylglycerol phosphate phosphatase (n-C14:0), EC 3.1.3.27
   H2O + Phosphatidylglycerophosphate (didodecanoyl, n-C12:0) => Phosphatidylglycerol (didodecanoyl, n-C12:0) + phosphate  (cytosol)
   Genes: 748224.3.peg.1963

32. Lysophospholipase L1 (2-acylglycerophosphotidate, n-C12:0)
   1-acyl-sn-glycerol 3-phosphate(2-) + H2O => laurate + Glycerol 3-phosphate + H+  (cytosol)
   Genes: 748224.3.peg.506

33. glycerol-3-phosphate acyltransferase (C14:0), EC 2.3.1.15
   Glycerol 3-phosphate + Myristoyl-ACP (n-C14:0ACP) => 1-tetradecanoyl-sn-glycerol 3-phosphate + acyl carrier protein  (cytosol)
   Genes: 748224.3.peg.1894 and 748224.3.peg.2056

34. 1-tetradecanoyl-sn-glycerol 3-phosphate O-acyltransferase (n-C14:0), EC 2.3.1.51
   1-tetradecanoyl-sn-glycerol 3-phosphate + Myristoyl-ACP (n-C14:0ACP) => acyl carrier protein + 1,2-ditetradecanoyl-sn-glycerol 3-phosphate  (cytosol)
   Genes: 748224.3.peg.1632 or 748224.3.peg.2014

35. Lysophospholipase L1 (2-acylglycerophosphotidate, n-C14:0)
   1-tetradecanoyl-sn-glycerol 3-phosphate + H2O => Glycerol 3-phosphate + H+ + tetradecanoate (n-C14:0)  (cytosol)
   Genes: 748224.3.peg.506

36. glycerol-3-phosphate acyltransferase (C14:1), EC 2.3.1.15
   Glycerol 3-phosphate + cis-tetradec-7-enoyl-[acyl-carrier protein] (n-C14:1) => 1-tetradec-7-enoyl-sn-glycerol 3-phosphate + acyl carrier protein  (cytosol)
   Genes: 748224.3.peg.1894 and 748224.3.peg.2056

37. 1-tetradec-7-enoyl-sn-glycerol 3-phosphate O-acyltransferase (n-C14:1), EC 2.3.1.51
   1-tetradec-7-enoyl-sn-glycerol 3-phosphate + cis-tetradec-7-enoyl-[acyl-carrier protein] (n-C14:1) => acyl carrier protein + 1,2-ditetradec-7-enoyl-sn-glycerol 3-phosphate  (cytosol)
   Genes: 748224.3.peg.1632 or 748224.3.peg.2014

38. CDP-diacylglycerol synthetase (n-C14:1), EC 2.7.7.41
   CTP + H+ + 1,2-ditetradec-7-enoyl-sn-glycerol 3-phosphate => CDP-1,2-ditetradec-7-enoylglycerol + Diphosphate  (cytosol)
   Genes: 748224.3.peg.2456

39. Phosphatidylglycerol synthase (n-C14:1)
   CDP-1,2-ditetradec-7-enoylglycerol + Glycerol 3-phosphate => CMP + H+ + Phosphatidylglycerophosphate (ditetradec-7-enoyl, n-C14:1)  (cytosol)
   Genes: 748224.3.peg.254

40. phosphatidylglycerol phosphate phosphatase (n-C14:1)
   H2O + Phosphatidylglycerophosphate (ditetradec-7-enoyl, n-C14:1) => Phosphatidylglycerol (ditetradec-7-enoyl, n-C14:1) + phosphate  (cytosol)
   Genes: 748224.3.peg.1963

41. Lysophospholipase L1 (2-acylglycerophosphotidate, n-C14:1)
   1-tetradec-7-enoyl-sn-glycerol 3-phosphate + H2O => Glycerol 3-phosphate + H+ + tetradecenoate (n-C14:1)  (cytosol)
   Genes: 748224.3.peg.506

42. glycerol-3-phosphate acyltransferase (C16:0), EC 2.3.1.15
   Glycerol 3-phosphate + Palmitoyl-ACP (n-C16:0ACP) => 1-hexadecanoyl-sn-glycerol 3-phosphate + acyl carrier protein  (cytosol)
   Genes: 748224.3.peg.1894 and 748224.3.peg.2056

43. palmitoyl-1-acylglycerol-3-phosphate O-acyltransferase
   1-hexadecanoyl-sn-glycerol 3-phosphate + Palmitoyl-CoA (n-C16:0CoA) => CoA + 1,2-dihexadecanoyl-sn-glycerol 3-phosphate  (cytosol)
   Genes: 748224.3.peg.1632 or 748224.3.peg.2014

44. CDP-diacylglycerol synthetase (n-C16:0), EC 2.7.7.41
   CTP + H+ + 1,2-dihexadecanoyl-sn-glycerol 3-phosphate => CDP-1,2-dihexadecanoylglycerol + Diphosphate  (cytosol)
   Genes: 748224.3.peg.2456

45. Phosphatidylglycerol synthase (n-C16:0), EC 2.7.8.5
   CDP-1,2-dihexadecanoylglycerol + Glycerol 3-phosphate => CMP + H+ + Phosphatidylglycerophosphate (dihexadecanoyl, n-C16:0)  (cytosol)
   Genes: 748224.3.peg.254

46. phosphatidylglycerol phosphate phosphatase (n-C16:0), EC 3.1.3.27
   H2O + Phosphatidylglycerophosphate (dihexadecanoyl, n-C16:0) => Phosphatidylglycerol (dihexadecanoyl, n-C16:0) + phosphate  (cytosol)
   Genes: 748224.3.peg.1963

47. 1-hexadecanoyl-sn-glycerol 3-phosphate O-acyltransferase (n-C16:0), EC 2.3.1.51
   1-hexadecanoyl-sn-glycerol 3-phosphate + Palmitoyl-ACP (n-C16:0ACP) => acyl carrier protein + 1,2-dihexadecanoyl-sn-glycerol 3-phosphate  (cytosol)
   Genes: 748224.3.peg.1632 or 748224.3.peg.2014

48. Lysophospholipase L1 (2-acylglycerophosphotidate, n-C16:0)
   1-hexadecanoyl-sn-glycerol 3-phosphate + H2O => Glycerol 3-phosphate + H+ + Hexadecanoate (n-C16:0)  (cytosol)
   Genes: 748224.3.peg.506

49. glycerol-3-phosphate acyltransferase (C16:1), EC 2.3.1.15
   Glycerol 3-phosphate + cis-hexadec-9-enoyl-[acyl-carrier protein] (n-C16:1) => 1-hexadec-9-enoyl-sn-glycerol 3-phosphate + acyl carrier protein  (cytosol)
   Genes: 748224.3.peg.1894 and 748224.3.peg.2056

50. 1-hexadec-7-enoyl-sn-glycerol 3-phosphate O-acyltransferase (n-C16:1), EC 2.3.1.51
   1-hexadec-9-enoyl-sn-glycerol 3-phosphate + cis-hexadec-9-enoyl-[acyl-carrier protein] (n-C16:1) => acyl carrier protein + 1,2-dihexadec-9-enoyl-sn-glycerol 3-phosphate  (cytosol)
   Genes: 748224.3.peg.1632 or 748224.3.peg.2014

51. CDP-diacylglycerol synthetase (n-C16:1), EC 2.7.7.41
   CTP + H+ + 1,2-dihexadec-9-enoyl-sn-glycerol 3-phosphate => CDP-1,2-dihexadec-9-enoylglycerol + Diphosphate  (cytosol)
   Genes: 748224.3.peg.2456

52. Phosphatidylglycerol synthase (n-C16:1), EC 2.7.8.5
   CDP-1,2-dihexadec-9-enoylglycerol + Glycerol 3-phosphate => CMP + H+ + Phosphatidylglycerophosphate (dihexadec-9-enoyl, n-C16:1)  (cytosol)
   Genes: 748224.3.peg.254

53. phosphatidylglycerol phosphate phosphatase (n-C16:1), EC 3.1.3.27
   H2O + Phosphatidylglycerophosphate (dihexadec-9-enoyl, n-C16:1) => Phosphatidylglycerol (dihexadec-9-enoyl, n-C16:1) + phosphate  (cytosol)
   Genes: 748224.3.peg.1963

54. Lysophospholipase L1 (2-acylglycerophosphotidate, n-C16:1)
   1-hexadec-9-enoyl-sn-glycerol 3-phosphate + H2O => Glycerol 3-phosphate + H+ + Hexadecenoate (n-C16:1)  (cytosol)
   Genes: 748224.3.peg.506

55. glycerol-3-phosphate acyltransferase (C18:0), EC 2.3.1.15
   Glycerol 3-phosphate + Octadecanoyl-ACP (n-C18:0ACP) => 1-octadecanoyl-sn-glycerol 3-phosphate + acyl carrier protein  (cytosol)
   Genes: 748224.3.peg.1894 and 748224.3.peg.2056

56. stearoyl-1-acylglycerol-3-phosphate O-acyltransferase
   1-octadecanoyl-sn-glycerol 3-phosphate + Stearoyl-CoA (n-C18:0CoA) => CoA + 1,2-dioctadecanoyl-sn-glycerol 3-phosphate  (cytosol)
   Genes: 748224.3.peg.1632 or 748224.3.peg.2014

57. CDP-diacylglycerol synthetase (n-C18:0), EC 2.7.7.41
   CTP + H+ + 1,2-dioctadecanoyl-sn-glycerol 3-phosphate => CDP-1,2-dioctadecanoylglycerol + Diphosphate  (cytosol)
   Genes: 748224.3.peg.2456

58. Phosphatidylglycerol synthase (n-C18:0), EC 2.7.8.5
   CDP-1,2-dioctadecanoylglycerol + Glycerol 3-phosphate => CMP + H+ + Phosphatidylglycerophosphate (dioctadecanoyl, n-C18:0)  (cytosol)
   Genes: 748224.3.peg.254

59. phosphatidylglycerol phosphate phosphatase (n-C18:0), EC 3.1.3.27
   H2O + Phosphatidylglycerophosphate (dioctadecanoyl, n-C18:0) => Phosphatidylglycerol (dioctadecanoyl, n-C18:0) + phosphate  (cytosol)
   Genes: 748224.3.peg.1963

60. 1-octadecanoyl-sn-glycerol 3-phosphate O-acyltransferase (n-C18:0), EC 2.3.1.51
   1-octadecanoyl-sn-glycerol 3-phosphate + Octadecanoyl-ACP (n-C18:0ACP) => acyl carrier protein + 1,2-dioctadecanoyl-sn-glycerol 3-phosphate  (cytosol)
   Genes: 748224.3.peg.1632 or 748224.3.peg.2014

61. Lysophospholipase L1 (2-acylglycerophosphotidate, n-C18:0)
   1-octadecanoyl-sn-glycerol 3-phosphate + H2O => Glycerol 3-phosphate + H+ + octadecanoate (n-C18:0)  (cytosol)
   Genes: 748224.3.peg.506

62. glycerol-3-phosphate acyltransferase (C18:1), EC 2.3.1.15
   Glycerol 3-phosphate + cis-octadec-11-enoyl-[acyl-carrier protein] (n-C18:1) => 1-octadec-11-enoyl-sn-glycerol 3-phosphate + acyl carrier protein  (cytosol)
   Genes: 748224.3.peg.1894 and 748224.3.peg.2056

63. 1-octadec-7-enoyl-sn-glycerol 3-phosphate O-acyltransferase (n-C18:1), EC 2.3.1.51
   1-octadec-11-enoyl-sn-glycerol 3-phosphate + cis-octadec-11-enoyl-[acyl-carrier protein] (n-C18:1) => acyl carrier protein + 1,2-dioctadec-11-enoyl-sn-glycerol 3-phosphate  (cytosol)
   Genes: 748224.3.peg.1632 or 748224.3.peg.2014

64. CDP-diacylglycerol synthetase (n-C18:1), EC 2.7.7.41
   CTP + H+ + 1,2-dioctadec-11-enoyl-sn-glycerol 3-phosphate => CDP-1,2-dioctadec-11-enoylglycerol + Diphosphate  (cytosol)
   Genes: 748224.3.peg.2456

65. Phosphatidylglycerol synthase (n-C18:1), EC 2.7.8.5
   CDP-1,2-dioctadec-11-enoylglycerol + Glycerol 3-phosphate => CMP + H+ + Phosphatidylglycerophosphate (dioctadec-11-enoyl, n-C18:1)  (cytosol)
   Genes: 748224.3.peg.254

66. phosphatidylglycerol phosphate phosphatase (n-C18:1), EC 3.1.3.27
   H2O + Phosphatidylglycerophosphate (dioctadec-11-enoyl, n-C18:1) => Phosphatidylglycerol (dioctadec-11-enoyl, n-C18:1) + phosphate  (cytosol)
   Genes: 748224.3.peg.1963

67. Lysophospholipase L1 (2-acylglycerophosphotidate, n-C18:1)
   1-octadec-11-enoyl-sn-glycerol 3-phosphate + H2O => Glycerol 3-phosphate + H+ + octadecenoate (n-C18:1)  (cytosol)
   Genes: 748224.3.peg.506

68. anteisopentadecanoyl-glycerol-3-phosphate O-acyltransferase
   fa4coa,Anteiso-C15:0 CoA Anteisopentadecanoyl-CoA + Glycerol 3-phosphate + H+ => 1-anteisopentadecanoyl-sn-glycerol 3-phosphate (12-methyl-tetradecanoyl, anteiso-C15) + CoA  (cytosol)
   Genes: 748224.3.peg.1894 and 748224.3.peg.2056

69. anteisopentadecanoyl-1-acylglycerol-3-phosphate O-acyltransferase
   1-anteisopentadecanoyl-sn-glycerol 3-phosphate (12-methyl-tetradecanoyl, anteiso-C15) + fa4coa,Anteiso-C15:0 CoA Anteisopentadecanoyl-CoA => CoA + H+ + 1,2-dianteisopentadecanoyl-sn-glycerol 3-phosphate (12-methyl-tetradecanoyl, anteiso-C15)  (cytosol)
   Genes: 748224.3.peg.1632 or 748224.3.peg.2014

70. anteisopentadecanoyl-phosphatidate cytidylyltransferase
   CTP + H+ + 1,2-dianteisopentadecanoyl-sn-glycerol 3-phosphate (12-methyl-tetradecanoyl, anteiso-C15) => CDP-1,2-dianteisopentadecanoylglycerol (12-methyl-tetradecanoyl, anteiso-C15) + Diphosphate  (cytosol)
   Genes: 748224.3.peg.2456

71. anteisopentadecanoyl-CDPdiacylglycerolsn-glycerol-3-phosphate 3-phosphatidyltransferase
   CDP-1,2-dianteisopentadecanoylglycerol (12-methyl-tetradecanoyl, anteiso-C15) + Glycerol 3-phosphate => CMP + H+ + Phosphatidylglycerophosphate (12-methyl-tetradecanoyl, anteiso-C15)  (cytosol)
   Genes: 748224.3.peg.254

72. anteisopentadecanoyl-Phosphatidylglycerophosphate phosphohydrolase
   H2O + Phosphatidylglycerophosphate (12-methyl-tetradecanoyl, anteiso-C15) => Phosphatidylglycerol (12-methyl-tetradecanoyl, anteiso-C15) + phosphate  (cytosol)
   Genes: 748224.3.peg.1963

73. anteisoheptadecanoyl-glycerol-3-phosphate O-acyltransferase
   fa12coa,Anteiso-C17:0 CoA Anteisoheptadecanoyl-CoA + Glycerol 3-phosphate => 1-anteisoheptadecanoyl-sn-glycerol 3-phosphate (14-methyl-hexadecanoyl, anteiso-C17) + CoA  (cytosol)
   Genes: 748224.3.peg.1894 and 748224.3.peg.2056

74. anteisoheptadecanoyl-1-acylglycerol-3-phosphate O-acyltransferase
   1-anteisoheptadecanoyl-sn-glycerol 3-phosphate (14-methyl-hexadecanoyl, anteiso-C17) + fa12coa,Anteiso-C17:0 CoA Anteisoheptadecanoyl-CoA => CoA + 1,2-dianteisoheptadecanoyl-sn-glycerol 3-phosphate (14-methyl-hexadecanoyl, anteiso-C17)  (cytosol)
   Genes: 748224.3.peg.1632 or 748224.3.peg.2014

75. anteisoheptadecanoyl-phosphatidate cytidylyltransferase
   CTP + H+ + 1,2-dianteisoheptadecanoyl-sn-glycerol 3-phosphate (14-methyl-hexadecanoyl, anteiso-C17) => CDP-1,2-dianteisoheptadecanoylglycerol (14-methyl-hexadecanoyl, anteiso-C17) + Diphosphate  (cytosol)
   Genes: 748224.3.peg.2456

76. anteisoheptadecanoyl-CDPdiacylglycerolsn-glycerol-3-phosphate 3-phosphatidyltransferase
   CDP-1,2-dianteisoheptadecanoylglycerol (14-methyl-hexadecanoyl, anteiso-C17) + Glycerol 3-phosphate => CMP + H+ + Phosphatidylglycerophosphate (14-methyl-hexadecanoyl, anteiso-C17)  (cytosol)
   Genes: 748224.3.peg.254

77. anteisoheptadecanoyl-Phosphatidylglycerophosphate phosphohydrolase
   H2O + Phosphatidylglycerophosphate (14-methyl-hexadecanoyl, anteiso-C17) => Phosphatidylglycerol (14-methyl-hexadecanoyl, anteiso-C17) + phosphate  (cytosol)
   Genes: 748224.3.peg.1963

78. isotetradecanoyl-glycerol-3-phosphate O-acyltransferase
   Glycerol 3-phosphate + H+ + fa1coa,Iso-C14:0 CoA Isotetradecanoyl-CoA => 1-isotetradecanoyl-sn-glycerol 3-phosphate (12-methyl-tridecanoyl, iso-C14) + CoA  (cytosol)
   Genes: 748224.3.peg.1894 and 748224.3.peg.2056

79. isotetradecanoyl-1-acylglycerol-3-phosphate O-acyltransferase
   1-isotetradecanoyl-sn-glycerol 3-phosphate (12-methyl-tridecanoyl, iso-C14) + fa1coa,Iso-C14:0 CoA Isotetradecanoyl-CoA => CoA + H+ + 1,2-diisotetradecanoyl-sn-glycerol 3-phosphate (12-methyl-tridecanoyl, iso-C14)  (cytosol)
   Genes: 748224.3.peg.1632 or 748224.3.peg.2014

80. isotetradecanoyl-phosphatidate cytidylyltransferase
   CTP + H+ + 1,2-diisotetradecanoyl-sn-glycerol 3-phosphate (12-methyl-tridecanoyl, iso-C14) => CDP-1,2-diisotetradecanoylglycerol (12-methyl-tridecanoyl, iso-C14) + Diphosphate  (cytosol)
   Genes: 748224.3.peg.2456

81. isotetradecanoyl-CDPdiacylglycerolsn-glycerol-3-phosphate 3-phosphatidyltransferase
   CDP-1,2-diisotetradecanoylglycerol (12-methyl-tridecanoyl, iso-C14) + Glycerol 3-phosphate => CMP + H+ + Phosphatidylglycerophosphate (12-methyltridecanoyl, iso-C14)  (cytosol)
   Genes: 748224.3.peg.254

82. isotetradecanoyl-Phosphatidylglycerophosphate phosphohydrolase
   H2O + Phosphatidylglycerophosphate (12-methyltridecanoyl, iso-C14) => Phosphatidylglycerol (12-methyltridecanoyl, iso-C14) + phosphate  (cytosol)
   Genes: 748224.3.peg.1963

83. isopentadecanoyl-glycerol-3-phosphate O-acyltransferase
   Glycerol 3-phosphate + H+ + fa3coa,Iso-C15:0 CoA Isopentadecanoyl-CoA => 1-isopentadecanoyl-sn-glycerol 3-phosphate (13-methyl-tetradecanoyl, iso-C15) + CoA  (cytosol)
   Genes: 748224.3.peg.1894 and 748224.3.peg.2056

84. isopentadecanoyl-1-acylglycerol-3-phosphate O-acyltransferase
   1-isopentadecanoyl-sn-glycerol 3-phosphate (13-methyl-tetradecanoyl, iso-C15) + fa3coa,Iso-C15:0 CoA Isopentadecanoyl-CoA => CoA + H+ + 1,2-diisopentadecanoyl-sn-glycerol 3-phosphate (13-methyl-tetradecanoyl, iso-C15)  (cytosol)
   Genes: 748224.3.peg.1632 or 748224.3.peg.2014

85. isopentadecanoyl-phosphatidate cytidylyltransferase
   CTP + H+ + 1,2-diisopentadecanoyl-sn-glycerol 3-phosphate (13-methyl-tetradecanoyl, iso-C15) => CDP-1,2-diisopentadecanoylglycerol (13-methyl-tetradecanoyl, iso-C15) + Diphosphate  (cytosol)
   Genes: 748224.3.peg.2456

86. isopentadecanoyl-CDPdiacylglycerolsn-glycerol-3-phosphate 3-phosphatidyltransferase
   CDP-1,2-diisopentadecanoylglycerol (13-methyl-tetradecanoyl, iso-C15) + Glycerol 3-phosphate => CMP + H+ + Phosphatidylglycerophosphate (13-methyltetradecanoyl, iso-C15)  (cytosol)
   Genes: 748224.3.peg.254

87. isopentadecanoyl-Phosphatidylglycerophosphate phosphohydrolase
   H2O + Phosphatidylglycerophosphate (13-methyltetradecanoyl, iso-C15) => Phosphatidylglycerol (13-methyltetradecanoyl, iso-C15) + phosphate  (cytosol)
   Genes: 748224.3.peg.1963

88. isohexadecanoyl-glycerol-3-phosphate O-acyltransferase
   Glycerol 3-phosphate + H+ + fa6coa,Iso-C16:0 CoA Isohexadecanoyl-CoA => 1-isohexadecanoyl-sn-glycerol 3-phosphate (14-methyl-pentadecanoyl, iso-C16) + CoA  (cytosol)
   Genes: 748224.3.peg.1894 and 748224.3.peg.2056

89. isohexadecanoyl-1-acylglycerol-3-phosphate O-acyltransferase
   1-isohexadecanoyl-sn-glycerol 3-phosphate (14-methyl-pentadecanoyl, iso-C16) + fa6coa,Iso-C16:0 CoA Isohexadecanoyl-CoA => CoA + H+ + 1,2-diisohexadecanoyl-sn-glycerol 3-phosphate (14-methyl-pentadecanoyl, iso-C16)  (cytosol)
   Genes: 748224.3.peg.1632 or 748224.3.peg.2014

90. isohexadecanoyl-phosphatidate cytidylyltransferase
   CTP + H+ + 1,2-diisohexadecanoyl-sn-glycerol 3-phosphate (14-methyl-pentadecanoyl, iso-C16) => CDP-1,2-diisohexadecanoylglycerol (14-methyl-pentadecanoyl, iso-C16) + Diphosphate  (cytosol)
   Genes: 748224.3.peg.2456

91. isohexadecanoyl-CDPdiacylglycerolsn-glycerol-3-phosphate 3-phosphatidyltransferase
   CDP-1,2-diisohexadecanoylglycerol (14-methyl-pentadecanoyl, iso-C16) + Glycerol 3-phosphate => CMP + H+ + Phosphatidylglycerophosphate (14-methylpentadecanoyl, iso-C16)  (cytosol)
   Genes: 748224.3.peg.254

92. isohexadecanoyl-Phosphatidylglycerophosphate phosphohydrolase
   H2O + Phosphatidylglycerophosphate (14-methylpentadecanoyl, iso-C16) => Phosphatidylglycerol (14-methylpentadecanoyl, iso-C16) + phosphate  (cytosol)
   Genes: 748224.3.peg.1963

93. isoheptadecanoyl-glycerol-3-phosphate O-acyltransferase
   Glycerol 3-phosphate + fa11coa, Iso-C17:0 CoA Isoheptadecanoyl-CoA => 1-isoheptadecanoyl-sn-glycerol 3-phosphate (15-methyl-hexadecanoyl, iso-C17) + CoA  (cytosol)
   Genes: 748224.3.peg.1894 and 748224.3.peg.2056

94. isoheptadecanoyl-1-acylglycerol-3-phosphate O-acyltransferase
   1-isoheptadecanoyl-sn-glycerol 3-phosphate (15-methyl-hexadecanoyl, iso-C17) + fa11coa, Iso-C17:0 CoA Isoheptadecanoyl-CoA => CoA + 1,2-diisoheptadecanoyl-sn-glycerol 3-phosphate (15-methyl-hexadecanoyl, iso-C17)  (cytosol)
   Genes: 748224.3.peg.1632 or 748224.3.peg.2014

95. isoheptadecanoyl-phosphatidate cytidylyltransferase
   CTP + H+ + 1,2-diisoheptadecanoyl-sn-glycerol 3-phosphate (15-methyl-hexadecanoyl, iso-C17) => CDP-1,2-diisoheptadecanoylglycerol (15-methyl-hexadecanoyl, iso-C17) + Diphosphate  (cytosol)
   Genes: 748224.3.peg.2456

96. isoheptadecanoyl-CDPdiacylglycerolsn-glycerol-3-phosphate 3-phosphatidyltransferase
   CDP-1,2-diisoheptadecanoylglycerol (15-methyl-hexadecanoyl, iso-C17) + Glycerol 3-phosphate => CMP + H+ + Phosphatidylglycerophosphate (15-methyl-hexadecanoyl, iso-C17)  (cytosol)
   Genes: 748224.3.peg.254

97. isoheptadecanoyl-Phosphatidylglycerophosphate phosphohydrolase
   H2O + Phosphatidylglycerophosphate (15-methyl-hexadecanoyl, iso-C17) => Phosphatidylglycerol (15-methyl-hexadecanoyl, iso-C17) + phosphate  (cytosol)
   Genes: 748224.3.peg.1963

98. glycerol-3-phosphate cytidylyltransferase, EC 2.7.7.39
   CTP + Glycerol 3-phosphate + H+ => CDPglycerol + Diphosphate  (cytosol)
   Genes: 748224.3.peg.203 and 748224.3.peg.204

99. Glycerol-3-Phosphate Dehydrogenase (NAD), EC 1.1.1.8, 1.1.1.94
   Glycerol 3-phosphate + NAD+ <=> Dihydroxyacetone phosphate + H+ + NADH  (cytosol)
   Genes: 748224.3.peg.1989

100. Alkaline Phosphatase, EC 3.1.3, 3.1.3.1, 3.1.3.2
   Dihydroxyacetone phosphate + H2O => glycerone + phosphate  (cytosol)
   Genes: 748224.3.peg.1817

101. glycerol-3-phosphate dehydrogenase (NADP), EC 1.1.1.94
   Glycerol 3-phosphate + NADP+ <=> Dihydroxyacetone phosphate + H+ + NADPH  (cytosol)
   Genes: 748224.3.peg.1989

102. Glycerophosphodiester Phosphodiesterase (Glycerophosphocholine), EC 3.1.4.2, 3.1.4.46
   sn-Glycero-3-phosphocholine + H2O => Choline + Glycerol 3-phosphate + H+  (cytosol)
   Genes: 748224.3.peg.1806 or 748224.3.peg.813

103. Lysophospholipase L1 (2-acylglycerophosphoethanolamine, n-C12:0)
   1-Acyl-sn-glycero-3-phosphoethanolamine (n-C12:0) + H2O => laurate + sn-Glycero-3-phosphoethanolamine + H+  (cytosol)
   Genes: 748224.3.peg.506

104. Glycerophosphodiester phosphodiesterase (Glycerophosphoethanolamine), EC 3.1.4.2, 3.1.4.46
   sn-Glycero-3-phosphoethanolamine + H2O => Ethanolamine + Glycerol 3-phosphate + H+  (cytosol)
   Genes: 748224.3.peg.1806 or 748224.3.peg.813

105. Lysophospholipase L1 (2-acylglycerophosphoethanolamine, n-C14:0)
   1-Acyl-sn-glycero-3-phosphoethanolamine (n-C14:0) + H2O => sn-Glycero-3-phosphoethanolamine + H+ + tetradecanoate (n-C14:0)  (cytosol)
   Genes: 748224.3.peg.506

106. Lysophospholipase L1 (2-acylglycerophosphoethanolamine, n-C14:1)
   1-Acyl-sn-glycero-3-phosphoethanolamine (n-C14:1) + H2O => sn-Glycero-3-phosphoethanolamine + H+ + tetradecenoate (n-C14:1)  (cytosol)
   Genes: 748224.3.peg.506

107. Lysophospholipase L1 (2-acylglycerophosphoethanolamine, n-C16:0)
   1-Acyl-sn-glycero-3-phosphoethanolamine (n-C16:0) + H2O => sn-Glycero-3-phosphoethanolamine + H+ + Hexadecanoate (n-C16:0)  (cytosol)
   Genes: 748224.3.peg.506

108. Lysophospholipase L1 (2-acylglycerophosphoethanolamine, n-C16:1)
   1-Acyl-sn-glycero-3-phosphoethanolamine (n-C16:1) + H2O => sn-Glycero-3-phosphoethanolamine + H+ + Hexadecenoate (n-C16:1)  (cytosol)
   Genes: 748224.3.peg.506

109. Lysophospholipase L1 (2-acylglycerophosphoethanolamine, n-C18:0)
   1-Acyl-sn-glycero-3-phosphoethanolamine (n-C18:0) + H2O => sn-Glycero-3-phosphoethanolamine + H+ + octadecanoate (n-C18:0)  (cytosol)
   Genes: 748224.3.peg.506

110. Lysophospholipase L1 (2-acylglycerophosphoethanolamine, n-C18:1)
   1-Acyl-sn-glycero-3-phosphoethanolamine (n-C18:1) + H2O => sn-Glycero-3-phosphoethanolamine + H+ + octadecenoate (n-C18:1)  (cytosol)
   Genes: 748224.3.peg.506

111. Lysophospholipase L1 (2-acylglycerophosphoglycerol, n-C12:0)
   1-Acyl-sn-glycero-3-phosphoglycerol (n-C12:0) + H2O => laurate + Glycerophosphoglycerol + H+  (cytosol)
   Genes: 748224.3.peg.506

112. Glycerophosphodiester phosphodiesterase (Glycerophosphoglycerol), EC 3.1.4.46
   Glycerophosphoglycerol + H2O => Glycerol 3-phosphate + Glycerol + H+  (cytosol)
   Genes: 748224.3.peg.1806 or 748224.3.peg.813

113. Lysophospholipase L1 (2-acylglycerophosphoglycerol, n-C14:0)
   1-Acyl-sn-glycero-3-phosphoglycerol (n-C14:0) + H2O => Glycerophosphoglycerol + H+ + tetradecanoate (n-C14:0)  (cytosol)
   Genes: 748224.3.peg.506

114. Lysophospholipase L1 (2-acylglycerophosphoglycerol, n-C14:1)
   1-Acyl-sn-glycero-3-phosphoglycerol (n-C14:1) + H2O => Glycerophosphoglycerol + H+ + tetradecenoate (n-C14:1)  (cytosol)
   Genes: 748224.3.peg.506

115. Lysophospholipase L1 (2-acylglycerophosphoglycerol, n-C16:0)
   1-Acyl-sn-glycero-3-phosphoglycerol (n-C16:0) + H2O => Glycerophosphoglycerol + H+ + Hexadecanoate (n-C16:0)  (cytosol)
   Genes: 748224.3.peg.506

116. Lysophospholipase L1 (2-acylglycerophosphoglycerol, n-C16:1)
   1-Acyl-sn-glycero-3-phosphoglycerol (n-C16:1) + H2O => Glycerophosphoglycerol + H+ + Hexadecenoate (n-C16:1)  (cytosol)
   Genes: 748224.3.peg.506

117. Lysophospholipase L1 (2-acylglycerophosphoglycerol, n-C18:0)
   1-Acyl-sn-glycero-3-phosphoglycerol (n-C18:0) + H2O => Glycerophosphoglycerol + H+ + octadecanoate (n-C18:0)  (cytosol)
   Genes: 748224.3.peg.506

118. Lysophospholipase L1 (2-acylglycerophosphoglycerol, n-C18:1)
   1-Acyl-sn-glycero-3-phosphoglycerol (n-C18:1) + H2O => Glycerophosphoglycerol + H+ + octadecenoate (n-C18:1)  (cytosol)
   Genes: 748224.3.peg.506

119. Lysophospholipase L2 (2-acylglycerophosphotidate, n-C12:0), EC 3.1.1.5
   2-dodecanoyl-sn-glycerol 3-phosphate + H2O => laurate + Glycerol 3-phosphate + 2 H+  (cytosol)
   Genes: 748224.3.peg.506

120. Lysophospholipase L2 (2-acylglycerophosphotidate, n-C14:0), EC 3.1.1.5
   2-tetradecanoyl-sn-glycerol 3-phosphate + H2O => Glycerol 3-phosphate + 2 H+ + tetradecanoate (n-C14:0)  (cytosol)
   Genes: 748224.3.peg.506

121. Lysophospholipase L2 (2-acylglycerophosphotidate, n-C14:1), EC 3.1.1.5
   2-tetradec-7-enoyl-sn-glycerol 3-phosphate + H2O => Glycerol 3-phosphate + 2 H+ + tetradecenoate (n-C14:1)  (cytosol)
   Genes: 748224.3.peg.506

122. Lysophospholipase L2 (2-acylglycerophosphotidate, n-C16:0), EC 3.1.1.5
   2-hexadecanoyl-sn-glycerol 3-phosphate + H2O => Glycerol 3-phosphate + 2 H+ + Hexadecanoate (n-C16:0)  (cytosol)
   Genes: 748224.3.peg.506

123. Lysophospholipase L2 (2-acylglycerophosphotidate, n-C16:1)
   2-hexadec-9-enoyl-sn-glycerol 3-phosphate + H2O => Glycerol 3-phosphate + 2 H+ + Hexadecenoate (n-C16:1)  (cytosol)
   Genes: 748224.3.peg.506

124. Lysophospholipase L2 (2-acylglycerophosphotidate, n-C18:0), EC 3.1.1.5
   2-octadecanoyl-sn-glycerol 3-phosphate + H2O => Glycerol 3-phosphate + 2 H+ + octadecanoate (n-C18:0)  (cytosol)
   Genes: 748224.3.peg.506

125. Lysophospholipase L2 (2-acylglycerophosphotidate, n-C18:1)
   2-octadec-11-enoyl-sn-glycerol 3-phosphate + H2O => Glycerol 3-phosphate + 2 H+ + octadecenoate (n-C18:1)  (cytosol)
   Genes: 748224.3.peg.506

126. Lysophospholipase L2 (2-acylglycerophosphoethanolamine, n-C12:0)
   2-Acyl-sn-glycero-3-phosphoethanolamine (n-C12:0) + H2O => laurate + sn-Glycero-3-phosphoethanolamine + H+  (cytosol)
   Genes: 748224.3.peg.506

127. Lysophospholipase L2 (2-acylglycerophosphoethanolamine, n-C14:0)
   2-Acyl-sn-glycero-3-phosphoethanolamine (n-C14:0) + H2O => sn-Glycero-3-phosphoethanolamine + H+ + tetradecanoate (n-C14:0)  (cytosol)
   Genes: 748224.3.peg.506

128. Lysophospholipase L2 (2-acylglycerophosphoethanolamine, n-C14:1)
   2-Acyl-sn-glycero-3-phosphoethanolamine (n-C14:1) + H2O => sn-Glycero-3-phosphoethanolamine + H+ + tetradecenoate (n-C14:1)  (cytosol)
   Genes: 748224.3.peg.506

129. Lysophospholipase L2 (2-acylglycerophosphoethanolamine, n-C16:0), EC 3.1.1.5
   2-Acyl-sn-glycero-3-phosphoethanolamine (n-C16:0) + H2O => sn-Glycero-3-phosphoethanolamine + H+ + Hexadecanoate (n-C16:0)  (cytosol)
   Genes: 748224.3.peg.506

130. Lysophospholipase L2 (2-acylglycerophosphoethanolamine, n-C16:1)
   2-Acyl-sn-glycero-3-phosphoethanolamine (n-C16:1) + H2O => sn-Glycero-3-phosphoethanolamine + H+ + Hexadecenoate (n-C16:1)  (cytosol)
   Genes: 748224.3.peg.506

131. Lysophospholipase L2 (2-acylglycerophosphoethanolamine, n-C18:0), EC 3.1.1.5
   2-Acyl-sn-glycero-3-phosphoethanolamine (n-C18:0) + H2O => sn-Glycero-3-phosphoethanolamine + H+ + octadecanoate (n-C18:0)  (cytosol)
   Genes: 748224.3.peg.506

132. Lysophospholipase L2 (2-acylglycerophosphoethanolamine, n-C18:1)
   2-Acyl-sn-glycero-3-phosphoethanolamine (n-C18:1) + H2O => sn-Glycero-3-phosphoethanolamine + H+ + octadecenoate (n-C18:1)  (cytosol)
   Genes: 748224.3.peg.506

133. Lysophospholipase L2 (2-acylglycerophosphoglycerol, n-C12:0)
   2-Acyl-sn-glycero-3-phosphoglycerol (n-C12:0) + H2O => laurate + Glycerophosphoglycerol + H+  (cytosol)
   Genes: 748224.3.peg.506

134. Lysophospholipase L2 (2-acylglycerophosphoglycerol, n-C14:0)
   2-Acyl-sn-glycero-3-phosphoglycerol (n-C14:0) + H2O => Glycerophosphoglycerol + H+ + tetradecanoate (n-C14:0)  (cytosol)
   Genes: 748224.3.peg.506

135. Lysophospholipase L2 (2-acylglycerophosphoglycerol, n-C14:1)
   2-Acyl-sn-glycero-3-phosphoglycerol (n-C14:1) + H2O => Glycerophosphoglycerol + H+ + tetradecenoate (n-C14:1)  (cytosol)
   Genes: 748224.3.peg.506

136. Lysophospholipase L2 (2-acylglycerophosphoglycerol, n-C16:0)
   2-Acyl-sn-glycero-3-phosphoglycerol (n-C16:0) + H2O => Glycerophosphoglycerol + H+ + Hexadecanoate (n-C16:0)  (cytosol)
   Genes: 748224.3.peg.506

137. Lysophospholipase L2 (2-acylglycerophosphoglycerol, n-C16:1)
   2-Acyl-sn-glycero-3-phosphoglycerol (n-C16:1) + H2O => Glycerophosphoglycerol + H+ + Hexadecenoate (n-C16:1)  (cytosol)
   Genes: 748224.3.peg.506

138. Lysophospholipase L2 (2-acylglycerophosphoglycerol, n-C18:0)
   2-Acyl-sn-glycero-3-phosphoglycerol (n-C18:0) + H2O => Glycerophosphoglycerol + H+ + octadecanoate (n-C18:0)  (cytosol)
   Genes: 748224.3.peg.506

139. Lysophospholipase L2 (2-acylglycerophosphoglycerol, n-C18:1)
   2-Acyl-sn-glycero-3-phosphoglycerol (n-C18:1) + H2O => Glycerophosphoglycerol + H+ + octadecenoate (n-C18:1)  (cytosol)
   Genes: 748224.3.peg.506

Subsystem: Glycerophospholipid metabolism